One subsystem of Nmb_iTM560 (Fxe/biomodels), a genome-scale metabolic model of an organism or community that the file does not name: 25 reactions and 25 genes.
The model file names no subsystems; reactions are grouped by the subsystem or pathway that their identifiers have in BiGG, VMH, KEGG or MetaCyc, so a group may be only a fragment of its pathway.

reaction | equation | compartment | EC | gene rule | PMID
Glucosyltransferase I (LPS core synthesis) | UDPglucose + peagnahhlipa → UDP C9H11N2O12P2 + H+ + Inner core oligosaccharide lipid A (E coli) | cytosol | - | NMB1704 | -
Galactosyltransferase I (LPS core synthesis) | Inner core oligosaccharide lipid A (E coli) + UDPgalactose → galicolipa + H+ + UDP C9H11N2O12P2 | cytosol | - | NMB1926 | -
3-deoxy -D-manno-octulosonic -acid 8-phosphate synthase | D-Arabinose 5-phosphate + H2O + Phosphoenolpyruvate → 3-Deoxy-D-manno-octulosonate 8-phosphate + Phosphate | cytosol | 2.5.1.55 | NMB1283 | -
3-deoxy-manno-octulosonate-8-phosphatase | H2O + 3-Deoxy-D-manno-octulosonate 8-phosphate → 3-Deoxy-D-manno-2-octulosonate + Phosphate | cytosol | 3.1.3.45 | NMB0353 | -
3-deoxy-manno-octulosonate cytidylyltransferase | CTP C9H12N3O14P3 + 3-Deoxy-D-manno-2-octulosonate → CMP-3-deoxy-D-manno-octulosonate + Diphosphate | cytosol | 2.7.7.38 | NMB0675 | -
3-deoxy-D-manno-octulosonic acid transferase | CMP-3-deoxy-D-manno-octulosonate + 2,3,2'3'-Tetrakis(beta-hydroxymyristoyl)-D-glucosaminyl-1,6-beta-D-glucosamine 1,4'-bisphosphate → CMP C9H12N3O8P + H+ + KDO-lipid IV(A) | cytosol | 2.4.99.12 | NMB0014 | -
3-deoxy-D-manno-octulosonic acid transferase | CMP-3-deoxy-D-manno-octulosonate + KDO-lipid IV(A) → CMP C9H12N3O8P + H+ + KDO(2)-lipid IV(A) | cytosol | 2.4.99.13 | NMB0014 | -
Endotoxin Synthesis (lauroyl transferase) | Dodecanoyl-ACP (n-C12:0ACP) + KDO(2)-lipid IV(A) → ACP + KDO(2)-lipid IV(A) with laurate | cytosol | 2.3.1.241 | NMB1801 and NMB1418 and NMB0220 | -
UDP-N-acetylglucosamine acyltransferase | (R)-3-Hydroxydodecanoyl-[acyl-carrier protein] + UDP-N-acetyl-D-glucosamine ⇌ ACP + UDP-3-O-(3-hydroxytetradecanoyl)-N-acetylglucosamine | cytosol | 2.3.1.129 | NMB0178 and NMB0220 | -
UDP-3-O-acetylglucosamine deacetylase | H2O + UDP-3-O-(3-hydroxytetradecanoyl)-N-acetylglucosamine → Acetate + UDP-3-O-(3-hydroxytetradecanoyl)-D-glucosamine | cytosol | 3.5.1.108 | NMB0017 | -
UDP-3-O-(3-hydroxymyristoyl)glucosamine acyltransferase | (R)-3-Hydroxytetradecanoyl-[acyl-carrier protein] + UDP-3-O-(3-hydroxytetradecanoyl)-D-glucosamine → ACP + H+ + UDP-2,3-bis(3-hydroxytetradecanoyl)glucosamine | cytosol | 2.3.1.191 | NMB0180 | -
Lipid A disaccaride synthase | 2,3-Bis(3-hydroxytetradecanoyl)-beta-D-glucosaminyl 1-phosphate + UDP-2,3-bis(3-hydroxytetradecanoyl)glucosamine → H+ + Lipid A Disaccharide + UDP C9H11N2O12P2 | cytosol | 2.4.1.182 | NMB0199 | -
Tetraacyldisaccharide 4'kinase | ATP C10H12N5O13P3 + Lipid A Disaccharide → ADP C10H12N5O10P2 + H+ + 2,3,2'3'-Tetrakis(beta-hydroxymyristoyl)-D-glucosaminyl-1,6-beta-D-glucosamine 1,4'-bisphosphate | cytosol | 2.7.1.130 | NMB0672 | -
UDP-sugar hydrolase | H2O + UDP-2,3-bis(3-hydroxytetradecanoyl)glucosamine → 2 H+ + 2,3-Bis(3-hydroxytetradecanoyl)-beta-D-glucosaminyl 1-phosphate + UMP C9H11N2O9P | cytosol | 3.6.1.54 | NMB0544 | -
Endotoxin Synthesis (myristoyl transferase) | KDO(2)-lipid IV(A) with laurate + Dodecanoyl-ACP (n-C12:0ACP) → ACP + KDO(2)-lipid (A) | cytosol | 2.3.1.243 | NMB1919 and NMB0220 | -
Heptosyltransferase I (LPS core synthesis) | ADP-L-glycero-D-manno-heptose + KDO(2)-lipid (A) → ADP C10H12N5O10P2 + H+ + Heptosyl-kdo2-lipidA | cytosol | 2.4 | NMB2156 | -
Heptosyltransferase II (LPS core synthesis) | ADP-L-glycero-D-manno-heptose + Heptosyl-kdo2-lipidA → ADP C10H12N5O10P2 + H+ + Heptosyl-heptosyl-kdo2-lipidA | cytosol | 2 | NMB1527 | -
Lipid A transport via ABC system (periplasm) | ATP C10H12N5O13P3 [cytosol] + H2O [cytosol] + KDO(2)-lipid (A) [cytosol] → Phosphate [cytosol] + KDO(2)-lipid (A) [periplasm] + H+ [cytosol] + ADP C10H12N5O10P2 [cytosol] | several | - | Orphan | -
Phosphoethanolamine transferase (c-C16:1) | KDO(2)-lipid (A) + Phosphatidylethanolamine (dihexadec-9enoyl, n-C16:1) → 1,2-Diacyl-sn-glycerol (dihexadec-9-enoyl, n-C16:1) + Phosphoethanolamine KDO(2)-lipid (A) | periplasm | - | NMB1638 | -
Phosphoethanolamine transferase (c-C16:1) | KDO(2)-lipid (A) + Phosphatidylethanolamine (dioctadec-11-enoyl, n-C18:1) → 1,2-Diacyl-sn-glycerol (dioctadec-11-enoyl, n-C18:1) + Phosphoethanolamine KDO(2)-lipid (A) | periplasm | - | NMB1638 | -
Sedoheptulose 7-phosphate isomerase | Sedoheptulose 7-phosphate → D-Glycero-D-manno-heptose 7-phosphate | cytosol | 5.3.1.28 | NMB2090 | -
D-glycero-D-manno-heptose 7-phosphate kinase | ATP C10H12N5O13P3 + D-Glycero-D-manno-heptose 7-phosphate → ADP C10H12N5O10P2 + D-Glycero-D-manno-heptose 1,7-bisphosphate + H+ | cytosol | - | NMB2076 or NMB0825 | -
D-glycero-D-manno-heptose 1,7-bisphosphate phosphatase | D-Glycero-D-manno-heptose 1,7-bisphosphate + H2O → D-Glycero-D-manno-heptose 1-phosphate + Phosphate | cytosol | - | NMB2033 | -
D-glycero-D-manno-hepose 1-phosphate adenyltransferase | ATP C10H12N5O13P3 + D-Glycero-D-manno-heptose 1-phosphate + H+ → ADP-D-glycero-D-manno-heptose + Diphosphate | cytosol | 2.7.7.70 | NMB2076 or NMB0825 | -
ADP-D-glycero-D-manno-heptose epimerase | ADP-D-glycero-D-manno-heptose + 1e-07 NAD+ → ADP-L-glycero-D-manno-heptose | cytosol | 5.1.3.20 | NMB0828 | -

Subsystem: Lipopolysaccharide Biosynthesis / Recycling